One subsystem of 28091.9 (emmamglass/PATHGENN), a genome-scale metabolic model of Neisseria weaveri: 9 reactions and 9 genes.
The model file names no subsystems; reactions are grouped by the subsystem or pathway that their identifiers have in BiGG, VMH, KEGG or MetaCyc, so a group may be only a fragment of its pathway.
Identifiers like nwe:SAMEA3174300_0945 are KEGG genes, often of other species, which seem to stand in for this genome's matching genes.

- S-Formylglutathione + H2O <-> GSH + Formate + H+ in the cytosol. S-FORMYLGLUTATHIONE-HYDROLASE-RXN (EC 3.1.2.12), encoded by nwe:SAMEA3174300_0945.
- Formylmethanofuran + H2O <-> Methanofuran + Formate in the cytosol. rxn07849 (EC 1.2.99.5), encoded by mmet:MCMEM_1320 or has:Halsa_2209.
- NADP + Formate -> NADPH + CO2 in the cytosol. Formate dehydrogenase (NADP+) (EC 1.17.1.10, 1.2.1.43), encoded by gme:Gmet_3022.
- Glycerone-phosphate + Glyceraldehyde3-phosphate <-> D-fructose-1,6-bisphosphate in the cytosol. Fructose-Bisphosphate Aldolase, Putative (EC 4.1.2.13), encoded by nwe:SAMEA3174300_1780.
- H2O + D-fructose-1,6-bisphosphate <-> Phosphate + D-fructose-6-phosphate in the cytosol. Fructose-1,6-Bisphosphatase, Putative / D-Fructose-1,6-Bisphosphate 1-Phosphohydrolase, Putative / Fbpase, Putative (EC 3.1.3.11), encoded by nwe:SAMEA3174300_0536.
- 10-[(2S,3S,4R)-5-{[(1S)-1-carboxylatoethyl phosphonato]oxy}-2,3,4-trihydroxypentyl]-8-hydroxy- 2,4-dioxo-2H,3H,4H,10H-pyrimido[4,5-b]quinolin-3-ide + L-Glutamate + GTP -> Coenzyme F420-1 + Phosphate + GDP + H+ in the cytosol. L-glutamate:coenzyme F420-0 ligase (GDP-forming) (EC 6.3.2.31), encoded by src:M271_29475.
- Coenzyme F420-1 + L-Glutamate + GTP -> Coenzyme F420 + Phosphate + GDP + H+ in the cytosol. L-glutamate:coenzyme F420-1 ligase (GDP-forming) (EC 6.3.2.34), encoded by src:M271_29475.
- Methanamine + L-Glutamate <-> N-Methyl-L-glutamate + NH3 in the cytosol. Methylamine:L-glutamate N-methyltransferase (EC 2.1.1.21), encoded by gah:GAH_01669.
- H4MPT + L-Serine <-> 5,10-Methylenetetrahydromethanopterin + H2O + Glycine in the cytosol. 5,10-methylenetetrahydromethanopterin:glycine hydroxymethyltransferase (EC 2.1.2.-, 2.1.2.1), encoded by nwe:SAMEA3174300_1075.

Genes: nwe:SAMEA3174300_0945, nwe:SAMEA3174300_1780, mmet:MCMEM_1320, has:Halsa_2209, nwe:SAMEA3174300_0536, src:M271_29475, gah:GAH_01669, nwe:SAMEA3174300_1075, gme:Gmet_3022

Subsystem: Methane metabolism